AGORA2 Helicobacter pylori 8A3: Miscellaneous
Organism: Helicobacter pylori 8A3
12 reactions and 18 genes.
Reactions are grouped by the subsystem they have in other AGORA2 strains.

- Amide + H2O <=> R total + Ammonium in the cytoplasm. Amide hydrolase, encoded by HP8A3_RS01625.
- 2,3-bisphosphonato-D-glycerate(5-) + ATP + H+ <=> ADP + Cyclic 2,3-bisphospho-D-glycerate + phosphate in the cytoplasm. cyclic 2,3-diphosphoglycerate synthase, encoded by HP8A3_RS07665.
- L-arginine + Glyceraldehyde 3-phosphate <=> H+ + L-N2-(2-Carboxyethyl)arginine + phosphate in the cytoplasm. D-Glyceraldehyde 3-phosphate phosphatase, encoded by HP8A3_RS01420 or WP_000346440.1.
- CO2 + H2O <=> H+ + Bicarbonate in the cytoplasm. Carboxylic Acid Dissociation (EC 4.2.1.1), encoded by WP_001987821.1 or HP8A3_RS04225 or WP_000650163.1. MetaNetX MNXR2856.
- Peptidylproline-(Omega=0) <=> Peptidylproline-(Omega=180) in the cytoplasm. Peptidylproline Cis-Trans-Isomerase (EC 5.2.1.8), encoded by WP_025446984.1. Rhea 16240; KEGG R04273.
- tRNA-Containing-N7-Methylguanine + S-Adenosyl-L-homocysteine + H+ <=> tRNA-Guanine + S-Adenosyl-L-methionine in the cytoplasm. S-Adenosyl-L-Methionine:tRNA Guanine N7-Methyltransferase; (EC 2.1.1.33), encoded by WP_000583397.1 or WP_029763063.1 or WP_000278666.1. Rhea 42711; KEGG R00600.
- N-Substituted-Aminoacyl-tRNA + H2O => N-Substituted-Amino-Acid + tRNA in the cytoplasm. Aminoacyl-tRNA Aminoacylhydrolase (EC 3.1.1.29), encoded by HP8A3_RS03745. Rhea 54451; KEGG R04238.
- 2-Hydroxymethylnaphthalene + NAD+ <=> 2-Naphthaldehyde + H+ + NADH in the cytoplasm. alcohol:NAD+ oxidoreductase, encoded by HP8A3_RS04460.
- 1-Hydroxymethylnaphthalene + NAD+ <=> 1-Naphthaldehyde + H+ + NADH in the cytoplasm. alcohol:NAD+ oxidoreductase, encoded by HP8A3_RS04460.
- Primary alcohol + NAD+ <=> Aldehyde + H+ + NADH in the cytoplasm. primary_alcohol:NAD+ oxidoreductase, encoded by HP8A3_RS04460.
- Hydrogen peroxide + methanol => formaldehyde + 2 H2O in the cytoplasm. Peroxidase (Multiple Substrates) (EC 1.11.1.21, 1.11.1.6, 1.11.1.7), encoded by WP_000719565.1 or OW489_RS04900 or HP8A3_RS01900 or HP8A3_RS03845 or OW489_RS05840. Rhea 30694; KEGG R00602; MetaNetX MNXR103159.
- Secondary alcohol + NAD+ <=> H+ + Ketone + NADH in the cytoplasm. Secondary_alcohol:NAD+ oxidoreductase, encoded by HP8A3_RS04460.